Propanoate metabolism in Rickettsia rhipicephali (strain 3-7-female6-CWPP)
Subsystem of Path2Models BMID000000140773, a genome-scale metabolic model of Rickettsia rhipicephali (strain 3-7-female6-CWPP). It holds 3 reactions and 4 genes.
The model assigns no subsystems; reactions are grouped by the KEGG pathway of their KEGG reaction, so a group may be only a fragment of its pathway. Arrows are two-way because the pipeline did not curate directions.

- H(+) + (S)-methylmalonyl-CoA(5-) + ADP + phosphate ⇌ ATP + bicarbonate + propionyl-CoA(4-) in the intracellular. Propanoyl-CoA:carbon-dioxide ligase (ADP-forming) (EC 6.4.1.3), encoded by MCC_05915 or MCC_05920.
- ADP + phosphate + succinyl-CoA(5-) ⇌ CoA + succinate(2-) + ATP in the intracellular. Succinate:CoA ligase (ADP-forming) (EC 6.2.1.4, 6.2.1.5), encoded by MCC_03900 or MCC_03905.
- H(+) + CoA + succinate(2-) + GTP ⇌ GDP(2-) + phosphate + succinyl-CoA(5-) in the intracellular. Succinate:CoA ligase (GDP-forming) (EC 6.2.1.4), encoded by MCC_03900 or MCC_03905.